One subsystem of lb-wt_stationary_phaseContext_Model (extrevaro/e-merlin), a genome-scale metabolic model of Pseudomonas putida KT2440: 5 reactions and 6 genes.
The model file names no subsystems; reactions are grouped by the subsystem or pathway that their identifiers have in BiGG, VMH, KEGG or MetaCyc, so a group may be only a fragment of its pathway.

reaction | equation | compartment | EC | gene rule | PMID
Formaldehyde extrusion  pp | Formaldehyde [cytosol] + H+ [periplasm] → Formaldehyde [periplasm] + H+ [cytosol] | several | - | PP_2647 or PP_3658 | -
Phenylethanol extrusiont via ABC system | ATP C10H12N5O13P3 [cytosol] + H2O [cytosol] + Phenylethyl alcohol [cytosol] → ADP C10H12N5O10P2 [cytosol] + H+ [cytosol] + Phosphate [cytosol] + Phenylethyl alcohol [extracellular space] | several | - | PP_2667 and PP_2668 and PP_2669 | -
Toluene  transport out via proton antiport  cytosolperiplasm | H+ [periplasm] + Toluene [cytosol] → H+ [cytosol] + Toluene [periplasm] | several | - | PP_3588 | -
Tetracycline Efflux  MSF | H+ [periplasm] + Tetracycline [cytosol] → H+ [cytosol] + Tetracycline [periplasm] | several | - | PP_3588 | -
Chloramphenicol extrusion via ABC system | ATP C10H12N5O13P3 [cytosol] + Chloramphenicol [cytosol] + H2O [cytosol] → ADP C10H12N5O10P2 [cytosol] + Chloramphenicol [extracellular space] + H+ [cytosol] + Phosphate [cytosol] | several | - | PP_2667 and PP_2668 and PP_2669 | -

Subsystem: Transport, solvent extrusion